One subsystem of Astrocyte with PAP GSMM (SchroederLabWSU/ecMMU1868-TPS), a genome-scale metabolic model of Mus musculus: 21 reactions and 11 genes.

1. Ascorbic Acid Oxidase
   L-Ascorbate + 3 H+ + 2 Superoxide + 0.915963 prot_standard → Dehydroascorbide + 2 Hydrogen Peroxide  (cytoplasm)

2. L-Dehydroascorbate lactonohydrolase, EC 3.1.1.17
   Dehydroascorbide + H2O + 0.915963 prot_standard → (4R,5S)-4,5,6-Trihydroxy-2,3-Dioxohexanoate + H+  (cytoplasm)
   KEGG R04785; MetaNetX MNXR97151

3. 2,3-dioxo-L-gulonate:hydrogen peroxide oxireductase
   (4R,5S)-4,5,6-Trihydroxy-2,3-Dioxohexanoate + Hydrogen Peroxide + 0.915963 prot_standard → 2 H+ + Oxalate + L-Threonate  (cytoplasm)
   MetaNetX MNXR97686

4. Dehydroascorbate Reductase
   Dehydroascorbide + NADPH + 3.73996 prot_A0A1Y7VM65 → L-Ascorbate + NADP+  (cytoplasm)
   Genes: Glrx

5. Dehydroascorbate Reductase
   Dehydroascorbide + NADPH + 0.0531153 prot_A0A0A0MQ94 → L-Ascorbate + NADP+  (cytoplasm)
   Genes: Glrx2

6. Dehydroascorbate oxidoreductase
   Dehydroascorbide + 2 Reduced Glutathione + 0.915963 prot_standard → L-Ascorbate + Glutathione Disulfide (Oxidized Glutathione) + H+  (cytoplasm)

7. D-Glucuronolactone:NAD+ oxidoreductase, EC 1.2.1.3
   D-Glucurono-6,3-Lactone + 2 H2O + NAD+ + 0.2203 prot_A7VL18 → D-Glucarate + 3 H+ + NADH  (cytoplasm)
   Genes: Aldh9a1
   MetaNetX MNXR100148

8. D-Glucuronolactone:NAD+ oxidoreductase, EC 1.2.1.3
   D-Glucurono-6,3-Lactone + 2 H2O + NAD+ + 3.24983 prot_Q3UIA4 → D-Glucarate + 3 H+ + NADH  (cytoplasm)
   Genes: Aldh1a3
   MetaNetX MNXR100148

9. D-Glucuronolactone:NAD+ oxidoreductase, EC 1.2.1.3
   D-Glucurono-6,3-Lactone + 2 H2O + NAD+ + 5.12172 prot_B1ATI0 → D-Glucarate + 3 H+ + NADH  (cytoplasm)
   Genes: Aldh3a2
   MetaNetX MNXR100148

10. D-Glucuronolactone:NAD+ oxidoreductase, EC 1.2.1.3
   D-Glucurono-6,3-Lactone + 2 H2O + NAD+ + 3.27697 prot_Q62148 → D-Glucarate + 3 H+ + NADH  (cytoplasm)
   Genes: Aldh1a2
   MetaNetX MNXR100148

11. D-Glucuronolactone:NAD+ oxidoreductase, EC 1.2.1.3
   D-Glucurono-6,3-Lactone + 2 H2O + NAD+ + 0.456789 prot_B7ZN13 → D-Glucarate + 3 H+ + NADH  (cytoplasm)
   Genes: Aldh3a1
   MetaNetX MNXR100148

12. D-Glucuronolactone:NAD+ oxidoreductase, EC 1.2.1.3
   D-Glucurono-6,3-Lactone + 2 H2O + NAD+ + 3.15208 prot_P24549 → D-Glucarate + 3 H+ + NADH  (cytoplasm)
   Genes: Aldh1a1
   MetaNetX MNXR100148

13. D-Glucuronolactone:NAD+ oxidoreductase, EC 1.2.1.3
   D-Glucurono-6,3-Lactone + 2 H2O + NAD+ + 0.823935 prot_Q3TX25 → D-Glucarate + 3 H+ + NADH  (cytoplasm)
   Genes: Aldh3b1
   MetaNetX MNXR100148

14. D-Glucuronolactone:NAD+ oxidoreductase, EC 1.2.1.3
   D-Glucurono-6,3-Lactone + 2 H2O + NAD+ + 0.14776 prot_A0A087WS45 → D-Glucarate + 3 H+ + NADH  (cytoplasm)
   Genes: Aldh3b3
   MetaNetX MNXR100148

15. D-Glucuronolactone:NAD+ oxidoreductase, EC 1.2.1.3
   D-Glucurono-6,3-Lactone + 2 H2O + NAD+ + 0.218037 prot_E9Q3E1 → D-Glucarate + 3 H+ + NADH  (cytoplasm)
   Genes: Aldh3b2
   MetaNetX MNXR100148

16. Gluconolactonase, endoplasmic reticulum, EC 3.1.1.17, 3.1.1.25
   L-Gulonate [endoplasmic_reticulum] + H+ [endoplasmic_reticulum] + 0.915963 prot_standard [cytoplasm] → L-Gulono-1,4-Lactone [endoplasmic_reticulum] + H2O [endoplasmic_reticulum]
   Rhea 42516, 42517; KEGG R02933; MetaNetX MNXR100250

17. Gluconolactonase, endoplasmic reticulum (reversible), EC 3.1.1.17, 3.1.1.25
   L-Gulono-1,4-Lactone [endoplasmic_reticulum] + H2O [endoplasmic_reticulum] + 0.915963 prot_standard [cytoplasm] → L-Gulonate [endoplasmic_reticulum] + H+ [endoplasmic_reticulum]
   Rhea 42516, 42517; KEGG R02933; MetaNetX MNXR100250

18. Glucuronolactone reductase, EC 1.1.1.20
   L-Gulono-1,4-Lactone + NADP+ + 0.915963 prot_standard → D-Glucurono-6,3-Lactone + H+ + NADPH  (cytoplasm)
   MetaNetX MNXR100269

19. Glucuronolactone reductase (reversible), EC 1.1.1.20
   D-Glucurono-6,3-Lactone + H+ + NADPH + 0.915963 prot_standard → L-Gulono-1,4-Lactone + NADP+  (cytoplasm)
   MetaNetX MNXR100269

20. Uronolactonase, endoplasmic reticulum, EC 3.1.1.19
   D-Glucuronate [endoplasmic_reticulum] + H+ [endoplasmic_reticulum] + 0.915963 prot_standard [cytoplasm] → D-Glucurono-6,3-Lactone [endoplasmic_reticulum] + H2O [endoplasmic_reticulum]
   MetaNetX MNXR105169

21. Uronolactonase, endoplasmic reticulum (reversible), EC 3.1.1.19
   D-Glucurono-6,3-Lactone [endoplasmic_reticulum] + H2O [endoplasmic_reticulum] + 0.915963 prot_standard [cytoplasm] → D-Glucuronate [endoplasmic_reticulum] + H+ [endoplasmic_reticulum]
   MetaNetX MNXR105169

Subsystem: Vitamin C metabolism